csv_conversion (SystemsBioinformatics/cbmpy): Threonine and Lysine Metabolism
Organism: an organism or community that the file does not name
3 reactions.
The model file names no subsystems; reactions are grouped by the subsystem or pathway that their identifiers have in BiGG, VMH, KEGG or MetaCyc, so a group may be only a fragment of its pathway.

1. succinyl-diaminopimelate desuccinylase, EC 3.5.1.18
   H2O + N-Succinyl-LL-2,6-diaminoheptanedioate -> LL-2,6-Diaminoheptanedioate + Succinate  (cytosol)

2. homoserine kinase, EC 2.7.1.39
   ATP C10H12N5O13P3 + L-Homoserine -> ADP C10H12N5O10P2 + H+ + O-Phospho-L-homoserine  (cytosol)

3. threonine synthase, EC 4.2.3.1
   H2O + O-Phospho-L-homoserine -> Phosphate + L-Threonine  (cytosol)